Cardiolipin Biosynthesis CL(14:1(9Z)/15:0/15:0/20:1(11Z)) (PW010712)

Organism: Saccharomyces cerevisiae S288C
Source: YMDB

Proteins:
Probable 1-acyl-sn-glycerol-3-phosphate acyltransferase (SLC1, YDL052C, P33333); Glycerol-3-phosphate O-acyltransferase 1 (GPT1, YBL011W, P32784); Glycerol-3-phosphate O-acyltransferase 2 (GPT2, YKR067W, P36148); Lysophospholipid acyltransferase (ALE1, YOR175C, Q08548); CDP-diacylglycerol--glycerol-3-phosphate 3-phosphatidyltransferase (PGS1, YCL004W, P25578); Phosphatidate cytidylyltransferase (CDS1, YBR029C, P38221); Cardiolipin synthase (CRD1, YDL142C, Q07560); Lipase 5 (TGL5, YOR081C, Q12043); Lipase 4 (TGL4, YKR089C, P36165); Phosphatidylglycerophosphatase GEP4, mitochondrial (GEP4, YHR100C, P38812); Taz1p (N1NWI7); Cld1p (N1P9W4); Mitochondrial distribution and morphology protein 35 (MDM35, YKL053C-A, O60200); Mitochondrial distribution and morphology protein 10 (MDM10, YAL010C, P18409); Maintenance of mitochondrial morphology protein 1 (MMM1, YLL006W, P41800); Mitochondrial distribution and morphology protein 34 (MDM34, YGL219C, P53083); Phosphatidate cytidylyltransferase, mitochondrial (TAM41, YGR046W, P53230); Protein UPS1, mitochondrial (UPS1, YLR193C, Q05776); Lysophosphatidic acid:oleoyl-CoA acyltransferase 1 (LOA1, YPR139C, Q06508); Mitochondrial distribution and morphology protein 12 (MDM12, YOL009C, Q92328)

Metabolites:
Coenzyme A; Glycerol 3-phosphate; Pyrophosphate; LPA(16:0/0:0); Cytidine triphosphate; Palmityl-CoA; Dihydroxyacetone phosphate; Cytidine monophosphate; NADPH; NADP; hexadec-2-enoyl-CoA; palmitoyl-CoA; hydron; water; phosphate; PA(16:0/16:1(9Z)); CL(14:1(9Z)/15:0/15:0/20:1(11Z)); 1-MLCL(0:0/14:1(9Z)/15:0/15:0); 2-MLCL(14:1(9Z)/15:0/15:0/0:0); CDP-DG(14:1(9Z)/15:0); CDP-DG(15:0/20:1(11Z)); PA(14:1(9Z)/15:0); PGP(16:0/16:0); PG(16:0/16:0); Glycerone phosphate

Reactions of these enzymes among the pathway's metabolites:
1. PA(14:1(9Z)/15:0) + Hydrogen Ion + Cytidine triphosphate => Pyrophosphate + CDP-DG(14:1(9Z)/15:0); enzyme: Phosphatidate cytidylyltransferase (CDS1), Phosphatidate cytidylyltransferase, mitochondrial (TAM41)
2. CDP-DG(14:1(9Z)/15:0) + Glycerol 3-phosphate => PGP(16:0/16:0) + Hydrogen Ion + Cytidine monophosphate; enzyme: CDP-diacylglycerol--glycerol-3-phosphate 3-phosphatidyltransferase (PGS1)
3. PGP(16:0/16:0) + water => phosphate + PG(16:0/16:0); enzyme: Phosphatidylglycerophosphatase GEP4, mitochondrial (GEP4)
4. PG(16:0/16:0) + CDP-DG(15:0/20:1(11Z)) => Cytidine monophosphate + Hydrogen Ion + CL(14:1(9Z)/15:0/15:0/20:1(11Z)); enzyme: Cardiolipin synthase (CRD1)
5. CL(14:1(9Z)/15:0/15:0/20:1(11Z)) => 1-MLCL(0:0/14:1(9Z)/15:0/15:0); enzyme: Cld1p (N1P9W4)
6. 2-MLCL(14:1(9Z)/15:0/15:0/0:0) => CL(14:1(9Z)/15:0/15:0/20:1(11Z)); enzyme: Taz1p (N1NWI7)